Fructose and mannose metabolism in Helicobacter pylori Hp M5
Subsystem of AGORA2 Helicobacter pylori Hp M5, a genome-scale metabolic model of Helicobacter pylori Hp M5, version 2.01. It holds 9 reactions and 11 genes.
Reactions are grouped by the subsystem they have in other AGORA2 strains.

1. Mannose-1-Phosphate Guanylyltransferase (GDP) (MAN1PT2), EC 2.7.7.22
   GDP + H+ + D-Mannose 1-phosphate => GDP-alpha-D-mannose(2-) + phosphate  (cytoplasm)
   Genes: AYS29_RS01275 or AYS29_RS01275
   Rhea 12908; KEGG R00883; MetaNetX MNXR101376

2. GDP-D-Mannose Dehydratase (GMAND), EC 4.2.1.47
   GDP-alpha-D-mannose(2-) => GDP-4-dehydro-6-deoxy-alpha-D-mannose(2-) + H2O  (cytoplasm)
   Genes: WP_000659892.1 or AYS29_RS01280
   Rhea 23823; KEGG R00888; MetaNetX MNXR100377

3. GDP-L-Fucose Synthase (GFUCS), EC 1.1.1.271
   GDP-4-dehydro-6-deoxy-alpha-D-mannose(2-) + H+ + NADPH => GDP-L-fucose(2-) + NADP+  (cytoplasm)
   Genes: AYS29_RS01285
   Rhea 18888; KEGG R05692; MetaNetX MNXR100108

4. Phosphomannomutase (PMANM), EC 5.4.2.8
   D-Mannose 1-phosphate <=> D-Mannose 6-phosphate  (cytoplasm)
   Genes: AYS29_RS07165
   Rhea 11143; KEGG R01818; MetaNetX MNXR101729

5. Mannose-6-Phosphate Isomerase (MAN6PI), EC 5.3.1.8
   D-Mannose 6-phosphate <=> D-Fructose 6-phosphate  (cytoplasm)
   Genes: AYS29_RS01275
   KEGG R01819; MetaNetX MNXR101382

6. salicylaldehyde:NAD+ oxidoreductase (SCALDOR)
   H2O + NAD+ + Salicylaldehyde <=> 2 H+ + NADH + Salicylic acid, o-Hydroxybenzoic acid  (cytoplasm)
   Genes: AYS29_RS06710 or WP_000860875.1

7. xylose isomerase (XYLI2), EC 5.3.1.5
   D-glucose <=> D-Fructose  (cytoplasm)
   Genes: AYS29_RS06595 or WP_000957660.1
   MetaNetX MNXR93649

8. Ketohexokinase (KHK), EC 2.7.1.3
   ATP + D-Fructose => ADP + D-Fructose 1-phosphate + H+  (cytoplasm)
   Genes: WP_033590622.1
   Rhea 18148; KEGG R00866; MetaNetX MNXR100936

9. D-Fructose 1-Phosphate D-Glyceraldehyde-3-Phosphate-Lyase (FBA2), EC 4.1.2.13
   D-Fructose 1-phosphate <=> Dihydroxyacetone phosphate + D-Glyceraldehyde  (cytoplasm)
   Genes: AYS29_RS01915
   Rhea 30854; KEGG R02568; MetaNetX MNXR99460

Genes: AYS29_RS01915, AYS29_RS01285, WP_000659892.1, AYS29_RS01280, WP_033590622.1, AYS29_RS01275, AYS29_RS07165, AYS29_RS06710, WP_000860875.1, AYS29_RS06595, WP_000957660.1